One subsystem of AGORA2 Streptococcus agalactiae MRI Z1 213, a genome-scale metabolic model of Streptococcus agalactiae MRI Z1 213, version 2.01: 132 reactions and 42 genes.

1. 14-methyl-hexa-decanoyl-ACP[acyl-carrier-protein] transferase, EC 2.3.1.180
   14-methyl-hexa-decanoyl-ACP + CoA <-> acyl carrier protein + fa12coa,Anteiso-C17:0 CoA Anteisoheptadecanoyl-CoA  (cytosol)
   Genes: SAG0161_RS122990 or WP_001044784.1
   MetaNetX MNXR53361

2. 2-methylbutanoyl-CoA[acyl-carrier-protein] transferase, EC 2.3.1.180
   2-methylbutanoyl-CoA(4-) + acyl carrier protein <-> 2-methylbutanoyl-ACP,2-methylbutyryl-ACP + CoA  (cytosol)
   Genes: SAG0161_RS122990 or WP_001044784.1
   MetaNetX MNXR53357

3. 12-methyl-tetra-decanoyl-ACP[acyl-carrier-protein] transferase, EC 2.3.1.180
   12-methyl-tetra-decanoyl-ACP + CoA <-> acyl carrier protein + fa4coa,Anteiso-C15:0 CoA Anteisopentadecanoyl-CoA  (cytosol)
   Genes: WP_001044784.1 or SAG0161_RS122990
   MetaNetX MNXR53360

4. 2-methylpropionyl-CoA[acyl-carrier-protein] transferase, EC 2.3.1.180
   acyl carrier protein + isobutyryl-CoA(4-) <-> 2-methylpropionyl-ACP,isobutyryl-ACP + CoA  (cytosol)
   Genes: WP_001044784.1 or SAG0161_RS122990
   MetaNetX MNXR53359

5. 14-methyl-pentadecanoyl-ACP[acyl-carrier-protein] transferase, EC 2.3.1.180
   14-methyl-pentadecanoyl-ACP + CoA <-> acyl carrier protein + fa6coa,Iso-C16:0 CoA Isohexadecanoyl-CoA  (cytosol)
   Genes: WP_001044784.1 or SAG0161_RS122990
   MetaNetX MNXR53365

6. 15-methyl-hexa-decanoyl-ACP[acyl-carrier-protein] transferase, EC 2.3.1.180
   15-methyl-hexa-decanoyl-ACP + CoA <-> acyl carrier protein + fa11coa, Iso-C17:0 CoA Isoheptadecanoyl-CoA  (cytosol)
   Genes: SAG0161_RS122990 or WP_001044784.1
   MetaNetX MNXR53363

7. 13-methyl-tetra-decanoyl-ACP[acyl-carrier-protein] transferase, EC 2.3.1.180
   13-methyl-tetra-decanoyl-ACP + CoA <-> acyl carrier protein + fa3coa,Iso-C15:0 CoA Isopentadecanoyl-CoA  (cytosol)
   Genes: WP_001044784.1 or SAG0161_RS122990
   MetaNetX MNXR53362

8. 12-methyl-tridecanoyl-ACP[acyl-carrier-protein] transferase, EC 2.3.1.180
   12-methyl-tridecanoyl-ACP + CoA <-> acyl carrier protein + fa1coa,Iso-C14:0 CoA Isotetradecanoyl-CoA  (cytosol)
   Genes: WP_001044784.1 or SAG0161_RS122990
   MetaNetX MNXR53364

9. 3-methylbutanoyl-CoA[acyl-carrier-protein] transferase, EC 2.3.1.180
   acyl carrier protein + Isovaleryl-CoA <-> 3-methylbutanoyl-ACP,isovaleryl-ACP + CoA  (cytosol)
   Genes: WP_001044784.1 or SAG0161_RS122990
   MetaNetX MNXR53358

10. hexadecanoyl-ACP[acyl-carrier-protein] transferase, EC 2.3.1.180
   CoA + Palmitoyl-ACP (n-C16:0ACP) <-> acyl carrier protein + Palmitoyl-CoA (n-C16:0CoA)  (cytosol)
   Genes: WP_001044784.1 or SAG0161_RS122990
   MetaNetX MNXR78083

11. stearyl-ACP[acyl-carrier-protein] transferase, EC 2.3.1.180
   CoA + Octadecanoyl-ACP (n-C18:0ACP) <-> acyl carrier protein + Stearoyl-CoA (n-C18:0CoA)  (cytosol)
   Genes: SAG0161_RS122990 or WP_001044784.1
   MetaNetX MNXR53368

12. tetradecanoyl-ACP[acyl-carrier-protein] transferase, EC 2.3.1.180
   CoA + Myristoyl-ACP (n-C14:0ACP) <-> acyl carrier protein + Tetradecanoyl-CoA (n-C14:0CoA)  (cytosol)
   Genes: WP_001044784.1 or SAG0161_RS122990
   MetaNetX MNXR53366

13. myristoyl-1-acylglycerol-3-phosphate O-acyltransferase, EC 2.3.1.51
   1-tetradecanoyl-sn-glycerol 3-phosphate + Tetradecanoyl-CoA (n-C14:0CoA) -> CoA + 1,2-ditetradecanoyl-sn-glycerol 3-phosphate  (cytosol)
   Genes: SAG0161_RS113965
   MetaNetX MNXR94333

14. CDP-diacylglycerol synthetase (n-C14:0), EC 2.7.7.41
   CTP + H+ + 1,2-ditetradecanoyl-sn-glycerol 3-phosphate -> CDP-1,2-ditetradecanoylglycerol + Diphosphate  (cytosol)
   Genes: SAG0161_RS123240 or SAG0161_RS115735 or QOR44_RS09075 [WP_000664686.1]
   MetaNetX MNXR82152

15. Phosphatidylglycerol synthase (n-C14:0), EC 2.7.8.5
   CDP-1,2-ditetradecanoylglycerol + Glycerol 3-phosphate -> CMP + H+ + Phosphatidylglycerophosphate (ditetradecanoyl, n-C14:0)  (cytosol)
   Genes: WP_000239225.1 or SAG0161_RS120790
   MetaNetX MNXR69693

16. phosphatidylglycerol phosphate phosphatase (n-C14:0), EC 3.1.3.27
   H2O + Phosphatidylglycerophosphate (ditetradecanoyl, n-C14:0) -> Phosphatidylglycerol (ditetradecanoyl, n-C14:0) + phosphate  (cytosol)
   Genes: SAG0161_RS115380
   MetaNetX MNXR94243

17. myristoyl-cardiolipin synthase, EC 2.7.8.-
   2 Phosphatidylglycerol (ditetradecanoyl, n-C14:0) <-> cardiolipin (tetratetradecanoyl, n-C14:0) + Glycerol  (cytosol)
   Genes: SAG0161_RS116935
   MetaNetX MNXR94338

18. palmitoyl-cardiolipin synthase, EC 2.7.8.-
   2 Phosphatidylglycerol (dihexadecanoyl, n-C16:0) <-> cardiolipin (tetrahexadecanoyl, n-C16:0) + Glycerol  (cytosol)
   Genes: SAG0161_RS116935
   MetaNetX MNXR80553

19. stearoyl-cardiolipin synthase, EC 2.7.8.-
   2 Phosphatidylglycerol (dioctadecanoyl, n-C18:0) <-> cardiolipin (tetraoctadecanoyl, n-C18:0) + Glycerol  (cytosol)
   Genes: SAG0161_RS116935
   MetaNetX MNXR80555

20. anteisopentadecanoyl-cardiolipin synthase, EC 2.7.8.-
   2 Phosphatidylglycerol (12-methyl-tetradecanoyl, anteiso-C15) <-> cardiolipin (12-methyl-tetradecanoyl, anteiso-C15) + Glycerol  (cytosol)
   Genes: SAG0161_RS116935
   MetaNetX MNXR80560

21. anteisoheptadecanoyl-cardiolipin synthase, EC 2.7.8.-
   2 Phosphatidylglycerol (14-methyl-hexadecanoyl, anteiso-C17) <-> cardiolipin (14-methyl-hexadecanoyl, anteiso-C17) + Glycerol  (cytosol)
   Genes: SAG0161_RS116935
   MetaNetX MNXR80557

22. isotetradecanoyl-cardiolipin synthase, EC 2.7.8.-
   2 Phosphatidylglycerol (12-methyltridecanoyl, iso-C14) <-> cardiolipin (12-methyl-tridecanoyl, iso-C14) + Glycerol  (cytosol)
   Genes: SAG0161_RS116935
   MetaNetX MNXR80558

23. isopentadecanoyl-cardiolipin synthase, EC 2.7.8.-
   2 Phosphatidylglycerol (13-methyltetradecanoyl, iso-C15) <-> cardiolipin (13-methyl-tetradecanoyl, iso-C15) + Glycerol  (cytosol)
   Genes: SAG0161_RS116935
   MetaNetX MNXR80559

24. isohexadecanoyl-cardiolipin synthase, EC 2.7.8.-
   2 Phosphatidylglycerol (14-methylpentadecanoyl, iso-C16) <-> cardiolipin (14-methyl-pentadecanoyl, iso-C16) + Glycerol  (cytosol)
   Genes: SAG0161_RS116935
   MetaNetX MNXR80561

25. isoheptadecanoyl-cardiolipin synthase, EC 2.7.8.-
   2 Phosphatidylglycerol (15-methyl-hexadecanoyl, iso-C17) <-> cardiolipin (15-methyl-hexadecanoyl, iso-C17) + Glycerol  (cytosol)
   Genes: SAG0161_RS116935
   MetaNetX MNXR80556

26. Glycerol dehydrogenase, EC 1.1.1.6
   Glycerol + NAD+ -> glycerone + H+ + NADH  (cytosol)
   Genes: (SAG0161_RS122805 or QOR44_RS09470 [WP_000210838.1] or SAG0161_RS119395 or QOR44_RS01865 [WP_000862118.1]) or (QOR44_RS09470 [WP_000210838.1] or SAG0161_RS122805 or SAG0161_RS119395 or QOR44_RS01865 [WP_000862118.1])
   MetaNetX MNXR69172

27. Glycerol Kinase, EC 2.7.1.30
   ATP + Glycerol -> ADP + Glycerol 3-phosphate + H+  (cytosol)
   Genes: glpK [WP_000093527.1] or SAG0161_RS115090
   Rhea 21647; KEGG R00847; MetaNetX MNXR100348

28. glycerol-3-phosphate acyltransferase (C12:0), EC 2.3.1.15
   Dodecanoyl-ACP (n-C12:0ACP) + Glycerol 3-phosphate -> 1-acyl-sn-glycerol 3-phosphate(2-) + acyl carrier protein  (cytosol)
   Genes: WP_001021318.1 or (SAG0161_RS119015 and SAG0161_RS124170)
   MetaNetX MNXR55513

29. 1-tetradecanoyl-sn-glycerol 3-phosphate O-acyltransferase (n-C12:0), EC 2.3.1.51
   1-acyl-sn-glycerol 3-phosphate(2-) + Dodecanoyl-ACP (n-C12:0ACP) -> acyl carrier protein + 1,2-didodecanoyl-sn-glycerol 3-phosphate  (cytosol)
   Genes: SAG0161_RS113965
   MetaNetX MNXR68311

30. CDP-diacylglycerol synthetase (n-C12:0), EC 2.7.7.41
   CTP + H+ + 1,2-didodecanoyl-sn-glycerol 3-phosphate -> CDP-1,2-didodecanoylglycerol + Diphosphate  (cytosol)
   Genes: SAG0161_RS115735 or QOR44_RS09075 [WP_000664686.1] or SAG0161_RS123240
   MetaNetX MNXR68647

31. Phosphatidylglycerol synthase (n-C12:0), EC 2.7.8.5
   CDP-1,2-didodecanoylglycerol + Glycerol 3-phosphate -> CMP + H+ + Phosphatidylglycerophosphate (didodecanoyl, n-C12:0)  (cytosol)
   Genes: SAG0161_RS120790 or WP_000239225.1
   MetaNetX MNXR69692

32. phosphatidylglycerol phosphate phosphatase (n-C14:0), EC 3.1.3.27
   H2O + Phosphatidylglycerophosphate (didodecanoyl, n-C12:0) -> Phosphatidylglycerol (didodecanoyl, n-C12:0) + phosphate  (cytosol)
   Genes: SAG0161_RS115380
   MetaNetX MNXR69680

33. glycerol-3-phosphate acyltransferase (C14:0), EC 2.3.1.15
   Glycerol 3-phosphate + Myristoyl-ACP (n-C14:0ACP) -> 1-tetradecanoyl-sn-glycerol 3-phosphate + acyl carrier protein  (cytosol)
   Genes: WP_001021318.1 or (SAG0161_RS124170 and SAG0161_RS119015)
   MetaNetX MNXR69065

34. 1-tetradecanoyl-sn-glycerol 3-phosphate O-acyltransferase (n-C14:0), EC 2.3.1.51
   1-tetradecanoyl-sn-glycerol 3-phosphate + Myristoyl-ACP (n-C14:0ACP) -> acyl carrier protein + 1,2-ditetradecanoyl-sn-glycerol 3-phosphate  (cytosol)
   Genes: SAG0161_RS113965
   MetaNetX MNXR81582

35. glycerol-3-phosphate acyltransferase (C14:1), EC 2.3.1.15
   Glycerol 3-phosphate + cis-tetradec-7-enoyl-[acyl-carrier protein] (n-C14:1) -> 1-tetradec-7-enoyl-sn-glycerol 3-phosphate + acyl carrier protein  (cytosol)
   Genes: WP_001021318.1 or (SAG0161_RS119015 and SAG0161_RS124170)
   MetaNetX MNXR69066

36. 1-tetradec-7-enoyl-sn-glycerol 3-phosphate O-acyltransferase (n-C14:1), EC 2.3.1.51
   1-tetradec-7-enoyl-sn-glycerol 3-phosphate + cis-tetradec-7-enoyl-[acyl-carrier protein] (n-C14:1) -> acyl carrier protein + 1,2-ditetradec-7-enoyl-sn-glycerol 3-phosphate  (cytosol)
   Genes: SAG0161_RS113965
   MetaNetX MNXR68313

37. CDP-diacylglycerol synthetase (n-C14:1), EC 2.7.7.41
   CTP + H+ + 1,2-ditetradec-7-enoyl-sn-glycerol 3-phosphate -> CDP-1,2-ditetradec-7-enoylglycerol + Diphosphate  (cytosol)
   Genes: SAG0161_RS123240 or QOR44_RS09075 [WP_000664686.1] or SAG0161_RS115735
   MetaNetX MNXR68649

38. Phosphatidylglycerol synthase (n-C14:1), EC 2.7.8.5
   CDP-1,2-ditetradec-7-enoylglycerol + Glycerol 3-phosphate -> CMP + H+ + Phosphatidylglycerophosphate (ditetradec-7-enoyl, n-C14:1)  (cytosol)
   Genes: SAG0161_RS120790 or WP_000239225.1
   MetaNetX MNXR69694

39. phosphatidylglycerol phosphate phosphatase (n-C14:1), EC 3.1.3.27
   H2O + Phosphatidylglycerophosphate (ditetradec-7-enoyl, n-C14:1) -> Phosphatidylglycerol (ditetradec-7-enoyl, n-C14:1) + phosphate  (cytosol)
   Genes: SAG0161_RS115380
   MetaNetX MNXR94244

40. glycerol-3-phosphate acyltransferase (C16:0), EC 2.3.1.15
   Glycerol 3-phosphate + Palmitoyl-ACP (n-C16:0ACP) -> 1-hexadecanoyl-sn-glycerol 3-phosphate + acyl carrier protein  (cytosol)
   Genes: WP_001021318.1 or (SAG0161_RS119015 and SAG0161_RS124170)
   MetaNetX MNXR69067

41. palmitoyl-1-acylglycerol-3-phosphate O-acyltransferase, EC 2.3.1.51
   1-hexadecanoyl-sn-glycerol 3-phosphate + Palmitoyl-CoA (n-C16:0CoA) -> CoA + 1,2-dihexadecanoyl-sn-glycerol 3-phosphate  (cytosol)
   Genes: SAG0161_RS113965
   MetaNetX MNXR94332

42. CDP-diacylglycerol synthetase (n-C16:0), EC 2.7.7.41
   CTP + H+ + 1,2-dihexadecanoyl-sn-glycerol 3-phosphate -> CDP-1,2-dihexadecanoylglycerol + Diphosphate  (cytosol)
   Genes: SAG0161_RS123240 or QOR44_RS09075 [WP_000664686.1] or SAG0161_RS115735
   MetaNetX MNXR82153

43. Phosphatidylglycerol synthase (n-C16:0), EC 2.7.8.5
   CDP-1,2-dihexadecanoylglycerol + Glycerol 3-phosphate -> CMP + H+ + Phosphatidylglycerophosphate (dihexadecanoyl, n-C16:0)  (cytosol)
   Genes: SAG0161_RS120790 or WP_000239225.1
   MetaNetX MNXR69695

44. phosphatidylglycerol phosphate phosphatase (n-C16:0), EC 3.1.3.27
   H2O + Phosphatidylglycerophosphate (dihexadecanoyl, n-C16:0) -> Phosphatidylglycerol (dihexadecanoyl, n-C16:0) + phosphate  (cytosol)
   Genes: SAG0161_RS115380
   MetaNetX MNXR69683

45. 1-hexadecanoyl-sn-glycerol 3-phosphate O-acyltransferase (n-C16:0), EC 2.3.1.51
   1-hexadecanoyl-sn-glycerol 3-phosphate + Palmitoyl-ACP (n-C16:0ACP) -> acyl carrier protein + 1,2-dihexadecanoyl-sn-glycerol 3-phosphate  (cytosol)
   Genes: SAG0161_RS113965
   MetaNetX MNXR81583

46. glycerol-3-phosphate acyltransferase (C16:1), EC 2.3.1.15
   Glycerol 3-phosphate + cis-hexadec-9-enoyl-[acyl-carrier protein] (n-C16:1) -> 1-hexadec-9-enoyl-sn-glycerol 3-phosphate + acyl carrier protein  (cytosol)
   Genes: WP_001021318.1 or (SAG0161_RS119015 and SAG0161_RS124170)
   MetaNetX MNXR82925

47. 1-hexadec-7-enoyl-sn-glycerol 3-phosphate O-acyltransferase (n-C16:1), EC 2.3.1.51
   1-hexadec-9-enoyl-sn-glycerol 3-phosphate + cis-hexadec-9-enoyl-[acyl-carrier protein] (n-C16:1) -> acyl carrier protein + 1,2-dihexadec-9-enoyl-sn-glycerol 3-phosphate  (cytosol)
   Genes: SAG0161_RS113965
   MetaNetX MNXR81585

48. CDP-diacylglycerol synthetase (n-C16:1), EC 2.7.7.41
   CTP + H+ + 1,2-dihexadec-9-enoyl-sn-glycerol 3-phosphate -> CDP-1,2-dihexadec-9-enoylglycerol + Diphosphate  (cytosol)
   Genes: QOR44_RS09075 [WP_000664686.1] or SAG0161_RS115735 or SAG0161_RS123240
   MetaNetX MNXR68652

49. Phosphatidylglycerol synthase (n-C16:1), EC 2.7.8.5
   CDP-1,2-dihexadec-9-enoylglycerol + Glycerol 3-phosphate -> CMP + H+ + Phosphatidylglycerophosphate (dihexadec-9-enoyl, n-C16:1)  (cytosol)
   Genes: SAG0161_RS120790 or WP_000239225.1
   MetaNetX MNXR69697

50. phosphatidylglycerol phosphate phosphatase (n-C16:1), EC 3.1.3.27
   H2O + Phosphatidylglycerophosphate (dihexadec-9-enoyl, n-C16:1) -> Phosphatidylglycerol (dihexadec-9-enoyl, n-C16:1) + phosphate  (cytosol)
   Genes: SAG0161_RS115380
   MetaNetX MNXR69685

51. glycerol-3-phosphate acyltransferase (C18:0), EC 2.3.1.15
   Glycerol 3-phosphate + Octadecanoyl-ACP (n-C18:0ACP) -> 1-octadecanoyl-sn-glycerol 3-phosphate + acyl carrier protein  (cytosol)
   Genes: WP_001021318.1 or (SAG0161_RS124170 and SAG0161_RS119015)
   MetaNetX MNXR82926

52. stearoyl-1-acylglycerol-3-phosphate O-acyltransferase, EC 2.3.1.51
   1-octadecanoyl-sn-glycerol 3-phosphate + Stearoyl-CoA (n-C18:0CoA) -> CoA + 1,2-dioctadecanoyl-sn-glycerol 3-phosphate  (cytosol)
   Genes: SAG0161_RS113965
   MetaNetX MNXR94334

53. CDP-diacylglycerol synthetase (n-C18:0), EC 2.7.7.41
   CTP + H+ + 1,2-dioctadecanoyl-sn-glycerol 3-phosphate -> CDP-1,2-dioctadecanoylglycerol + Diphosphate  (cytosol)
   Genes: QOR44_RS09075 [WP_000664686.1] or SAG0161_RS115735 or SAG0161_RS123240
   MetaNetX MNXR82154

54. Phosphatidylglycerol synthase (n-C18:0), EC 2.7.8.5
   CDP-1,2-dioctadecanoylglycerol + Glycerol 3-phosphate -> CMP + H+ + Phosphatidylglycerophosphate (dioctadecanoyl, n-C18:0)  (cytosol)
   Genes: SAG0161_RS120790 or WP_000239225.1
   MetaNetX MNXR69698

55. phosphatidylglycerol phosphate phosphatase (n-C18:0), EC 3.1.3.27
   H2O + Phosphatidylglycerophosphate (dioctadecanoyl, n-C18:0) -> Phosphatidylglycerol (dioctadecanoyl, n-C18:0) + phosphate  (cytosol)
   Genes: SAG0161_RS115380
   MetaNetX MNXR69686

56. Phosphatidylserine syntase (n-C18:0), EC 2.7.8.8
   CDP-1,2-dioctadecanoylglycerol + L-serine -> CMP + H+ + phosphatidylserine (dioctadecanoyl, n-C18:0)  (cytosol)
   MetaNetX MNXR69817

57. Phosphatidylserine decarboxylase (n-C18:0), EC 4.1.1.65
   H+ + phosphatidylserine (dioctadecanoyl, n-C18:0) -> CO2 + phosphatidylethanolamine (dioctadecanoyl, n-C18:0)  (cytosol)
   MetaNetX MNXR69806

58. Phosphatidate phosphatase (n-C18:0), EC 3.1.3.4
   H2O + 1,2-dioctadecanoyl-sn-glycerol 3-phosphate -> 1,2-Diacyl-sn-glycerol (dioctadecanoyl, n-C18:0) + phosphate  (cytosol)
   MetaNetX MNXR94236

59. diacylglycerol kinase (n-C18:0), EC 2.7.1.107
   1,2-Diacyl-sn-glycerol (dioctadecanoyl, n-C18:0) + ATP -> ADP + H+ + 1,2-dioctadecanoyl-sn-glycerol 3-phosphate  (cytosol)
   Genes: WP_000833755.1 or SAG0161_RS117745 or WP_000744285.1
   MetaNetX MNXR94183

60. 1-octadecanoyl-sn-glycerol 3-phosphate O-acyltransferase (n-C18:0), EC 2.3.1.51
   1-octadecanoyl-sn-glycerol 3-phosphate + Octadecanoyl-ACP (n-C18:0ACP) -> acyl carrier protein + 1,2-dioctadecanoyl-sn-glycerol 3-phosphate  (cytosol)
   Genes: SAG0161_RS113965
   MetaNetX MNXR81586

61. glycerol-3-phosphate acyltransferase (C18:1), EC 2.3.1.15
   Glycerol 3-phosphate + cis-octadec-11-enoyl-[acyl-carrier protein] (n-C18:1) -> 1-octadec-11-enoyl-sn-glycerol 3-phosphate + acyl carrier protein  (cytosol)
   Genes: WP_001021318.1 or (SAG0161_RS124170 and SAG0161_RS119015)
   MetaNetX MNXR82928

62. 1-octadec-7-enoyl-sn-glycerol 3-phosphate O-acyltransferase (n-C18:1), EC 2.3.1.51
   1-octadec-11-enoyl-sn-glycerol 3-phosphate + cis-octadec-11-enoyl-[acyl-carrier protein] (n-C18:1) -> acyl carrier protein + 1,2-dioctadec-11-enoyl-sn-glycerol 3-phosphate  (cytosol)
   Genes: SAG0161_RS113965
   MetaNetX MNXR81588

63. CDP-diacylglycerol synthetase (n-C18:1), EC 2.7.7.41
   CTP + H+ + 1,2-dioctadec-11-enoyl-sn-glycerol 3-phosphate -> CDP-1,2-dioctadec-11-enoylglycerol + Diphosphate  (cytosol)
   Genes: SAG0161_RS123240 or SAG0161_RS115735 or QOR44_RS09075 [WP_000664686.1]
   MetaNetX MNXR68654

64. Phosphatidylglycerol synthase (n-C18:1), EC 2.7.8.5
   CDP-1,2-dioctadec-11-enoylglycerol + Glycerol 3-phosphate -> CMP + H+ + Phosphatidylglycerophosphate (dioctadec-11-enoyl, n-C18:1)  (cytosol)
   Genes: SAG0161_RS120790 or WP_000239225.1
   MetaNetX MNXR69699

65. phosphatidylglycerol phosphate phosphatase (n-C18:1), EC 3.1.3.27
   H2O + Phosphatidylglycerophosphate (dioctadec-11-enoyl, n-C18:1) -> Phosphatidylglycerol (dioctadec-11-enoyl, n-C18:1) + phosphate  (cytosol)
   Genes: SAG0161_RS115380
   MetaNetX MNXR69687

66. anteisopentadecanoyl-glycerol-3-phosphate O-acyltransferase, EC 2.3.1.15
   fa4coa,Anteiso-C15:0 CoA Anteisopentadecanoyl-CoA + Glycerol 3-phosphate + H+ -> 1-anteisopentadecanoyl-sn-glycerol 3-phosphate (12-methyl-tetradecanoyl, anteiso-C15) + CoA  (cytosol)
   Genes: WP_001021318.1 or (SAG0161_RS119015 and SAG0161_RS124170)
   MetaNetX MNXR28666

67. anteisopentadecanoyl-1-acylglycerol-3-phosphate O-acyltransferase, EC 2.3.1.51
   1-anteisopentadecanoyl-sn-glycerol 3-phosphate (12-methyl-tetradecanoyl, anteiso-C15) + fa4coa,Anteiso-C15:0 CoA Anteisopentadecanoyl-CoA -> CoA + H+ + 1,2-dianteisopentadecanoyl-sn-glycerol 3-phosphate (12-methyl-tetradecanoyl, anteiso-C15)  (cytosol)
   Genes: SAG0161_RS113965
   MetaNetX MNXR28675

68. anteisopentadecanoyl-phosphatidate cytidylyltransferase, EC 2.7.7.41
   CTP + H+ + 1,2-dianteisopentadecanoyl-sn-glycerol 3-phosphate (12-methyl-tetradecanoyl, anteiso-C15) -> CDP-1,2-dianteisopentadecanoylglycerol (12-methyl-tetradecanoyl, anteiso-C15) + Diphosphate  (cytosol)
   Genes: SAG0161_RS123240 or QOR44_RS09075 [WP_000664686.1] or SAG0161_RS115735
   MetaNetX MNXR80505

69. anteisopentadecanoyl-CDPdiacylglycerolsn-glycerol-3-phosphate 3-phosphatidyltransferase, EC 2.7.8.5
   CDP-1,2-dianteisopentadecanoylglycerol (12-methyl-tetradecanoyl, anteiso-C15) + Glycerol 3-phosphate -> CMP + H+ + Phosphatidylglycerophosphate (12-methyl-tetradecanoyl, anteiso-C15)  (cytosol)
   Genes: SAG0161_RS120790 or WP_000239225.1
   MetaNetX MNXR28720

70. anteisopentadecanoyl-Phosphatidylglycerophosphate phosphohydrolase, EC 3.1.3.27
   H2O + Phosphatidylglycerophosphate (12-methyl-tetradecanoyl, anteiso-C15) -> Phosphatidylglycerol (12-methyl-tetradecanoyl, anteiso-C15) + phosphate  (cytosol)
   Genes: SAG0161_RS115380
   MetaNetX MNXR28726

71. anteisoheptadecanoyl-glycerol-3-phosphate O-acyltransferase, EC 2.3.1.15
   fa12coa,Anteiso-C17:0 CoA Anteisoheptadecanoyl-CoA + Glycerol 3-phosphate -> 1-anteisoheptadecanoyl-sn-glycerol 3-phosphate (14-methyl-hexadecanoyl, anteiso-C17) + CoA  (cytosol)
   Genes: WP_001021318.1 or (SAG0161_RS124170 and SAG0161_RS119015)
   MetaNetX MNXR28663

72. anteisoheptadecanoyl-1-acylglycerol-3-phosphate O-acyltransferase, EC 2.3.1.51
   1-anteisoheptadecanoyl-sn-glycerol 3-phosphate (14-methyl-hexadecanoyl, anteiso-C17) + fa12coa,Anteiso-C17:0 CoA Anteisoheptadecanoyl-CoA -> CoA + 1,2-dianteisoheptadecanoyl-sn-glycerol 3-phosphate (14-methyl-hexadecanoyl, anteiso-C17)  (cytosol)
   Genes: SAG0161_RS113965
   MetaNetX MNXR28671

73. anteisoheptadecanoyl-phosphatidate cytidylyltransferase, EC 2.7.7.41
   CTP + H+ + 1,2-dianteisoheptadecanoyl-sn-glycerol 3-phosphate (14-methyl-hexadecanoyl, anteiso-C17) -> CDP-1,2-dianteisoheptadecanoylglycerol (14-methyl-hexadecanoyl, anteiso-C17) + Diphosphate  (cytosol)
   Genes: SAG0161_RS123240 or SAG0161_RS115735 or QOR44_RS09075 [WP_000664686.1]
   MetaNetX MNXR80502

74. anteisoheptadecanoyl-CDPdiacylglycerolsn-glycerol-3-phosphate 3-phosphatidyltransferase, EC 2.7.8.5
   CDP-1,2-dianteisoheptadecanoylglycerol (14-methyl-hexadecanoyl, anteiso-C17) + Glycerol 3-phosphate -> CMP + H+ + Phosphatidylglycerophosphate (14-methyl-hexadecanoyl, anteiso-C17)  (cytosol)
   Genes: WP_000239225.1 or SAG0161_RS120790
   MetaNetX MNXR28717

75. anteisoheptadecanoyl-Phosphatidylglycerophosphate phosphohydrolase, EC 3.1.3.27
   H2O + Phosphatidylglycerophosphate (14-methyl-hexadecanoyl, anteiso-C17) -> Phosphatidylglycerol (14-methyl-hexadecanoyl, anteiso-C17) + phosphate  (cytosol)
   Genes: SAG0161_RS115380
   MetaNetX MNXR28723

76. anteisoheptadecanoyl-CDPdiacylglycerol-serine O-phosphatidyltransferase, EC 2.7.8.8
   CDP-1,2-dianteisoheptadecanoylglycerol (14-methyl-hexadecanoyl, anteiso-C17) + L-serine -> CMP + H+ + Phosphatidylserine (14-methyl-hexadecanoyl, anteiso-C17)  (cytosol)
   MetaNetX MNXR28684

77. anteisoheptadecanoyl-phosphatidylserine decarboxylase, EC 4.1.1.65
   H+ + Phosphatidylserine (14-methyl-hexadecanoyl, anteiso-C17) -> CO2 + Phosphatidylethanolamine (14-methyl-hexadecanoyl, anteiso-C17)  (cytosol)
   MetaNetX MNXR28690

78. anteisoheptadecanoyl-phosphatidic acid phosphatase, EC 3.1.3.4
   H2O + 1,2-dianteisoheptadecanoyl-sn-glycerol 3-phosphate (14-methyl-hexadecanoyl, anteiso-C17) -> 1,2-Dianteisoheptadecanoyl-sn-glycerol + phosphate  (cytosol)
   MetaNetX MNXR28696

79. anteisoheptadecanoyl-UDP-glucosyltransferase (monoglucosyl)
   1,2-Dianteisoheptadecanoyl-sn-glycerol + UDPglucose <-> H+ + Monoglucosyl-1,2 dianteisoheptadecanoylglycerol + UDP  (cytosol)
   MetaNetX MNXR80529

80. anteisoheptadecanoyl-UDP-glucosyltransferase (diglucosyl)
   Monoglucosyl-1,2 dianteisoheptadecanoylglycerol + UDPglucose <-> Diglucosyl-1,2 dianteisoheptadecanoylglycerol + H+ + UDP  (cytosol)
   MetaNetX MNXR80520

81. anteisoheptadecanoyl-Diacylglycerol kinase, EC 2.7.1.107
   1,2-Dianteisoheptadecanoyl-sn-glycerol + ATP -> ADP + H+ + 1,2-dianteisoheptadecanoyl-sn-glycerol 3-phosphate (14-methyl-hexadecanoyl, anteiso-C17)  (cytosol)
   Genes: WP_000833755.1 or SAG0161_RS117745 or WP_000744285.1
   MetaNetX MNXR28711

82. isotetradecanoyl-glycerol-3-phosphate O-acyltransferase, EC 2.3.1.15
   Glycerol 3-phosphate + H+ + fa1coa,Iso-C14:0 CoA Isotetradecanoyl-CoA -> 1-isotetradecanoyl-sn-glycerol 3-phosphate (12-methyl-tridecanoyl, iso-C14) + CoA  (cytosol)
   Genes: WP_001021318.1 or (SAG0161_RS119015 and SAG0161_RS124170)
   MetaNetX MNXR28664

83. isotetradecanoyl-1-acylglycerol-3-phosphate O-acyltransferase, EC 2.3.1.51
   1-isotetradecanoyl-sn-glycerol 3-phosphate (12-methyl-tridecanoyl, iso-C14) + fa1coa,Iso-C14:0 CoA Isotetradecanoyl-CoA -> CoA + H+ + 1,2-diisotetradecanoyl-sn-glycerol 3-phosphate (12-methyl-tridecanoyl, iso-C14)  (cytosol)
   Genes: SAG0161_RS113965
   MetaNetX MNXR28673

84. isotetradecanoyl-phosphatidate cytidylyltransferase, EC 2.7.7.41
   CTP + H+ + 1,2-diisotetradecanoyl-sn-glycerol 3-phosphate (12-methyl-tridecanoyl, iso-C14) -> CDP-1,2-diisotetradecanoylglycerol (12-methyl-tridecanoyl, iso-C14) + Diphosphate  (cytosol)
   Genes: SAG0161_RS123240 or QOR44_RS09075 [WP_000664686.1] or SAG0161_RS115735
   MetaNetX MNXR80503

85. isotetradecanoyl-CDPdiacylglycerolsn-glycerol-3-phosphate 3-phosphatidyltransferase, EC 2.7.8.5
   CDP-1,2-diisotetradecanoylglycerol (12-methyl-tridecanoyl, iso-C14) + Glycerol 3-phosphate -> CMP + H+ + Phosphatidylglycerophosphate (12-methyltridecanoyl, iso-C14)  (cytosol)
   Genes: SAG0161_RS120790 or WP_000239225.1
   MetaNetX MNXR28718

86. isotetradecanoyl-Phosphatidylglycerophosphate phosphohydrolase, EC 3.1.3.27
   H2O + Phosphatidylglycerophosphate (12-methyltridecanoyl, iso-C14) -> Phosphatidylglycerol (12-methyltridecanoyl, iso-C14) + phosphate  (cytosol)
   Genes: SAG0161_RS115380
   MetaNetX MNXR28724

87. isopentadecanoyl-glycerol-3-phosphate O-acyltransferase, EC 2.3.1.15
   Glycerol 3-phosphate + H+ + fa3coa,Iso-C15:0 CoA Isopentadecanoyl-CoA -> 1-isopentadecanoyl-sn-glycerol 3-phosphate (13-methyl-tetradecanoyl, iso-C15) + CoA  (cytosol)
   Genes: WP_001021318.1 or (SAG0161_RS124170 and SAG0161_RS119015)
   MetaNetX MNXR28665

88. isopentadecanoyl-1-acylglycerol-3-phosphate O-acyltransferase, EC 2.3.1.51
   1-isopentadecanoyl-sn-glycerol 3-phosphate (13-methyl-tetradecanoyl, iso-C15) + fa3coa,Iso-C15:0 CoA Isopentadecanoyl-CoA -> CoA + H+ + 1,2-diisopentadecanoyl-sn-glycerol 3-phosphate (13-methyl-tetradecanoyl, iso-C15)  (cytosol)
   Genes: SAG0161_RS113965
   MetaNetX MNXR28674

89. isopentadecanoyl-phosphatidate cytidylyltransferase, EC 2.7.7.41
   CTP + H+ + 1,2-diisopentadecanoyl-sn-glycerol 3-phosphate (13-methyl-tetradecanoyl, iso-C15) -> CDP-1,2-diisopentadecanoylglycerol (13-methyl-tetradecanoyl, iso-C15) + Diphosphate  (cytosol)
   Genes: SAG0161_RS115735 or QOR44_RS09075 [WP_000664686.1] or SAG0161_RS123240
   MetaNetX MNXR80504

90. isopentadecanoyl-CDPdiacylglycerolsn-glycerol-3-phosphate 3-phosphatidyltransferase, EC 2.7.8.5
   CDP-1,2-diisopentadecanoylglycerol (13-methyl-tetradecanoyl, iso-C15) + Glycerol 3-phosphate -> CMP + H+ + Phosphatidylglycerophosphate (13-methyltetradecanoyl, iso-C15)  (cytosol)
   Genes: WP_000239225.1 or SAG0161_RS120790
   MetaNetX MNXR28719

91. isopentadecanoyl-Phosphatidylglycerophosphate phosphohydrolase, EC 3.1.3.27
   H2O + Phosphatidylglycerophosphate (13-methyltetradecanoyl, iso-C15) -> Phosphatidylglycerol (13-methyltetradecanoyl, iso-C15) + phosphate  (cytosol)
   Genes: SAG0161_RS115380
   MetaNetX MNXR28725

92. isohexadecanoyl-glycerol-3-phosphate O-acyltransferase, EC 2.3.1.15
   Glycerol 3-phosphate + H+ + fa6coa,Iso-C16:0 CoA Isohexadecanoyl-CoA -> 1-isohexadecanoyl-sn-glycerol 3-phosphate (14-methyl-pentadecanoyl, iso-C16) + CoA  (cytosol)
   Genes: WP_001021318.1 or (SAG0161_RS119015 and SAG0161_RS124170)
   MetaNetX MNXR28667

93. isohexadecanoyl-1-acylglycerol-3-phosphate O-acyltransferase, EC 2.3.1.51
   1-isohexadecanoyl-sn-glycerol 3-phosphate (14-methyl-pentadecanoyl, iso-C16) + fa6coa,Iso-C16:0 CoA Isohexadecanoyl-CoA -> CoA + H+ + 1,2-diisohexadecanoyl-sn-glycerol 3-phosphate (14-methyl-pentadecanoyl, iso-C16)  (cytosol)
   Genes: SAG0161_RS113965
   MetaNetX MNXR28676

94. isohexadecanoyl-phosphatidate cytidylyltransferase, EC 2.7.7.41
   CTP + H+ + 1,2-diisohexadecanoyl-sn-glycerol 3-phosphate (14-methyl-pentadecanoyl, iso-C16) -> CDP-1,2-diisohexadecanoylglycerol (14-methyl-pentadecanoyl, iso-C16) + Diphosphate  (cytosol)
   Genes: QOR44_RS09075 [WP_000664686.1] or SAG0161_RS115735 or SAG0161_RS123240
   MetaNetX MNXR80506

95. isohexadecanoyl-CDPdiacylglycerolsn-glycerol-3-phosphate 3-phosphatidyltransferase, EC 2.7.8.5
   CDP-1,2-diisohexadecanoylglycerol (14-methyl-pentadecanoyl, iso-C16) + Glycerol 3-phosphate -> CMP + H+ + Phosphatidylglycerophosphate (14-methylpentadecanoyl, iso-C16)  (cytosol)
   Genes: SAG0161_RS120790 or WP_000239225.1
   MetaNetX MNXR28721

96. isohexadecanoyl-Phosphatidylglycerophosphate phosphohydrolase, EC 3.1.3.27
   H2O + Phosphatidylglycerophosphate (14-methylpentadecanoyl, iso-C16) -> Phosphatidylglycerol (14-methylpentadecanoyl, iso-C16) + phosphate  (cytosol)
   Genes: SAG0161_RS115380
   MetaNetX MNXR28727

97. isoheptadecanoyl-glycerol-3-phosphate O-acyltransferase, EC 2.3.1.15
   Glycerol 3-phosphate + fa11coa, Iso-C17:0 CoA Isoheptadecanoyl-CoA -> 1-isoheptadecanoyl-sn-glycerol 3-phosphate (15-methyl-hexadecanoyl, iso-C17) + CoA  (cytosol)
   Genes: WP_001021318.1 or (SAG0161_RS124170 and SAG0161_RS119015)
   MetaNetX MNXR28662

98. isoheptadecanoyl-1-acylglycerol-3-phosphate O-acyltransferase, EC 2.3.1.51
   1-isoheptadecanoyl-sn-glycerol 3-phosphate (15-methyl-hexadecanoyl, iso-C17) + fa11coa, Iso-C17:0 CoA Isoheptadecanoyl-CoA -> CoA + 1,2-diisoheptadecanoyl-sn-glycerol 3-phosphate (15-methyl-hexadecanoyl, iso-C17)  (cytosol)
   Genes: SAG0161_RS113965
   MetaNetX MNXR28672

99. isoheptadecanoyl-phosphatidate cytidylyltransferase, EC 2.7.7.41
   CTP + H+ + 1,2-diisoheptadecanoyl-sn-glycerol 3-phosphate (15-methyl-hexadecanoyl, iso-C17) -> CDP-1,2-diisoheptadecanoylglycerol (15-methyl-hexadecanoyl, iso-C17) + Diphosphate  (cytosol)
   Genes: SAG0161_RS123240 or QOR44_RS09075 [WP_000664686.1] or SAG0161_RS115735
   MetaNetX MNXR80501

100. isoheptadecanoyl-CDPdiacylglycerolsn-glycerol-3-phosphate 3-phosphatidyltransferase, EC 2.7.8.5
   CDP-1,2-diisoheptadecanoylglycerol (15-methyl-hexadecanoyl, iso-C17) + Glycerol 3-phosphate -> CMP + H+ + Phosphatidylglycerophosphate (15-methyl-hexadecanoyl, iso-C17)  (cytosol)
   Genes: WP_000239225.1 or SAG0161_RS120790
   MetaNetX MNXR28716

101. isoheptadecanoyl-Phosphatidylglycerophosphate phosphohydrolase, EC 3.1.3.27
   H2O + Phosphatidylglycerophosphate (15-methyl-hexadecanoyl, iso-C17) -> Phosphatidylglycerol (15-methyl-hexadecanoyl, iso-C17) + phosphate  (cytosol)
   Genes: SAG0161_RS115380
   MetaNetX MNXR28722

102. isoheptadecanoyl-CDPdiacylglycerol-serine O-phosphatidyltransferase, EC 2.7.8.8
   CDP-1,2-diisoheptadecanoylglycerol (15-methyl-hexadecanoyl, iso-C17) + L-serine -> CMP + H+ + Phosphatidylserine (15-methyl-hexadecanoyl, iso-C17)  (cytosol)
   MetaNetX MNXR28683

103. isoheptadecanoyl-phosphatidylserine decarboxylase, EC 4.1.1.65
   H+ + Phosphatidylserine (15-methyl-hexadecanoyl, iso-C17) -> CO2 + Phosphatidylethanolamine (15-methyl-hexadecanoyl, iso-C17)  (cytosol)
   MetaNetX MNXR28689

104. isoheptadecanoyl-phosphatidic acid phosphatase, EC 3.1.3.4
   H2O + 1,2-diisoheptadecanoyl-sn-glycerol 3-phosphate (15-methyl-hexadecanoyl, iso-C17) -> 1,2-Diisoheptadecanoyl-sn-glycerol + phosphate  (cytosol)
   MetaNetX MNXR28695

105. isoheptadecanoyl-Diacylglycerol kinase, EC 2.7.1.107
   1,2-Diisoheptadecanoyl-sn-glycerol + ATP -> ADP + H+ + 1,2-diisoheptadecanoyl-sn-glycerol 3-phosphate (15-methyl-hexadecanoyl, iso-C17)  (cytosol)
   Genes: WP_000744285.1 or SAG0161_RS117745 or WP_000833755.1
   MetaNetX MNXR28710

106. glycerol-3-phosphate cytidylyltransferase, EC 2.7.7.39
   CTP + Glycerol 3-phosphate + H+ -> CDPglycerol + Diphosphate  (cytosol)
   MetaNetX MNXR99874

107. Glycerol-3-Phosphate Dehydrogenase (NAD), EC 1.1.1.94
   Glycerol 3-phosphate + NAD+ <-> Dihydroxyacetone phosphate + H+ + NADH  (cytosol)
   Genes: SAG0161_RS118175 or SAG0161_RS118175
   MetaNetX MNXR2438

108. Alkaline Phosphatase, EC 3.1.3.1
   Dihydroxyacetone phosphate + H2O -> glycerone + phosphate  (cytosol)
   Genes: WP_000721263.1
   MetaNetX MNXR662

109. glycerol-3-phosphate dehydrogenase (NADP), EC 1.1.1.94
   Glycerol 3-phosphate + NADP+ -> Dihydroxyacetone phosphate + H+ + NADPH  (cytosol)
   Genes: SAG0161_RS118175 or SAG0161_RS118175
   Rhea 11099; KEGG R00844; MetaNetX MNXR99877

110. glycerol 3 phosphate oxidase, EC 1.1.3.21
   Glycerol 3-phosphate + O2 -> Dihydroxyacetone phosphate + Hydrogen peroxide  (cytosol)
   Genes: WP_000396087.1 or SAG0161_RS115095
   MetaNetX MNXR14674

111. apolipoprotein N acyl transferase, EC 2.3.1.-
   Acetyl-CoA + H2O + 2,3,4,5-Tetrahydrodipicolinate <-> N Acetyl L 2 amino 6 oxopimelate + CoA  (cytosol)
   Genes: 1154876.3.1093.peg
   MetaNetX MNXR7835

112. CTP:D-fructose-6-phosphate 1-phosphotransferase
   CTP + D-Fructose 6-phosphate <-> CDP + D-Fructose 1,6-bisphosphate + H+  (cytosol)
   Genes: SAG0161_RS113650

113. diacylglycerol kinase (n-C12:0), EC 2.7.1.107
   1,2-Diacyl-sn-glycerol (didodecanoyl, n-C12:0) + ATP -> ADP + H+ + 1,2-didodecanoyl-sn-glycerol 3-phosphate  (cytosol)
   Genes: SAG0161_RS117745 or WP_000744285.1 or WP_000833755.1
   MetaNetX MNXR94179

114. diacylglycerol kinase (n-C14:0), EC 2.7.1.107
   1,2-Diacyl-sn-glycerol (ditetradecanoyl, n-C14:0) + ATP -> ADP + H+ + 1,2-ditetradecanoyl-sn-glycerol 3-phosphate  (cytosol)
   Genes: WP_000744285.1 or SAG0161_RS117745 or WP_000833755.1
   MetaNetX MNXR94180

115. diacylglycerol kinase (n-C14:1), EC 2.7.1.107
   1,2-Diacyl-sn-glycerol (ditetradec-7-enoyl, n-C14:1) + ATP -> ADP + H+ + 1,2-ditetradec-7-enoyl-sn-glycerol 3-phosphate  (cytosol)
   Genes: WP_000833755.1 or WP_000744285.1 or SAG0161_RS117745
   MetaNetX MNXR94181

116. diacylglycerol kinase (n-C16:0), EC 2.7.1.107
   1,2-Diacyl-sn-glycerol (dihexadecanoyl, n-C16:0) + ATP -> ADP + H+ + 1,2-dihexadecanoyl-sn-glycerol 3-phosphate  (cytosol)
   Genes: SAG0161_RS117745 or WP_000744285.1 or WP_000833755.1
   MetaNetX MNXR82117

117. diacylglycerol kinase (n-C16:1), EC 2.7.1.107
   1,2-Diacyl-sn-glycerol (dihexadec-9-enoyl, n-C16:1) + ATP -> ADP + H+ + 1,2-dihexadec-9-enoyl-sn-glycerol 3-phosphate  (cytosol)
   Genes: WP_000744285.1 or SAG0161_RS117745 or WP_000833755.1
   MetaNetX MNXR94182

118. diacylglycerol kinase (n-C18:1), EC 2.7.1.107
   1,2-Diacyl-sn-glycerol (dioctadec-11-enoyl, n-C18:1) + ATP -> ADP + H+ + 1,2-dioctadec-11-enoyl-sn-glycerol 3-phosphate  (cytosol)
   Genes: WP_000833755.1 or SAG0161_RS117745 or WP_000744285.1
   MetaNetX MNXR94184

119. Ethanolamine-Phosphate Cytidylyltransferase, EC 2.7.7.14
   (2-Aminoethyl)phosphonate + CTP + H+ -> CMP-2-aminoethylphosphonate + Diphosphate  (cytosol)
   Genes: SAG0161_RS116350

120. Glycerophosphodiester Phosphodiesterase (Glycerophosphocholine), EC 3.1.4.2, 3.1.4.46
   sn-Glycero-3-phosphocholine + H2O -> Choline + Glycerol 3-phosphate + H+  (cytosol)
   Genes: WP_000942622.1 or SAG0161_RS122525
   Rhea 16064; KEGG R01030; MetaNetX MNXR100410

121. Choline dehydrogenase (NADP)
   Choline + NADP+ <-> betaine aldehyde + H+ + NADPH  (cytosol)
   Genes: WP_001200714.1 or SAG0161_RS119240 or SAG0161_RS119235

122. Choline Kinase, EC 2.7.1.32
   ATP + Choline -> ADP + choline phosphate(1-) + H+  (cytosol)
   Genes: SAG0161_RS120390 or WP_000659714.1
   Rhea 12840; KEGG R01021; MetaNetX MNXR96702

123. Glycerophosphodiester phosphodiesterase (Glycerophosphoethanolamine), EC 3.1.4.46
   sn-Glycero-3-phosphoethanolamine + H2O -> Ethanolamine + Glycerol 3-phosphate + H+  (cytosol)
   Genes: WP_000942622.1 or SAG0161_RS122525
   MetaNetX MNXR2803

124. Glycerophosphodiester phosphodiesterase (Glycerophosphoglycerol), EC 3.1.4.46
   Glycerophosphoglycerol + H2O -> Glycerol 3-phosphate + Glycerol + H+  (cytosol)
   Genes: SAG0161_RS122525 or WP_000942622.1
   MetaNetX MNXR69183

125. anteisopentadecanoyl-Diacylglycerol kinase, EC 2.7.1.107
   1,2-Dianteisopentadecanoyl-sn-glycerol + ATP -> ADP + H+ + 1,2-dianteisopentadecanoyl-sn-glycerol 3-phosphate (12-methyl-tetradecanoyl, anteiso-C15)  (cytosol)
   Genes: WP_000833755.1 or SAG0161_RS117745 or WP_000744285.1
   MetaNetX MNXR28714

126. isohexadecanoyl-Diacylglycerol kinase, EC 2.7.1.107
   1,2-Diisohexadecanoyl-sn-glycerol + ATP -> ADP + H+ + 1,2-diisohexadecanoyl-sn-glycerol 3-phosphate (14-methyl-pentadecanoyl, iso-C16)  (cytosol)
   Genes: WP_000833755.1 or WP_000744285.1 or SAG0161_RS117745
   MetaNetX MNXR28715

127. isopentadecanoyl-Diacylglycerol kinase, EC 2.7.1.107
   1,2-Diisopentadecanoyl-sn-glycerol + ATP -> ADP + H+ + 1,2-diisopentadecanoyl-sn-glycerol 3-phosphate (13-methyl-tetradecanoyl, iso-C15)  (cytosol)
   Genes: WP_000833755.1 or SAG0161_RS117745 or WP_000744285.1
   MetaNetX MNXR28713

128. isotetradecanoyl-Diacylglycerol kinase, EC 2.7.1.107
   1,2-Diisotetradecanoyl-sn-glycerol + ATP -> ADP + H+ + 1,2-diisotetradecanoyl-sn-glycerol 3-phosphate (12-methyl-tridecanoyl, iso-C14)  (cytosol)
   Genes: SAG0161_RS117745 or WP_000744285.1 or WP_000833755.1
   MetaNetX MNXR28712

129. Lysolecithin 2,3-acylmutase
   2-Acyl-Sn-Glycero-3-Phosphocholine <-> lysophosphatidylcholine  (cytosol)
   Genes: glmM [WP_000521427.1] or SAG0161_RS123535

130. CTP:N-methylethanolamine-phosphate cytidylyltransferase
   N-methylethanolaminium phosphate(1-) + CTP + H+ <-> CDP-N-methylethanolamine + Diphosphate  (cytosol)
   Genes: WP_001865311.1 or SAG0161_RS112865

131. Phosphoethanolamine Cytidyltransferase, EC 2.7.7.14
   CTP + O-phosphonatoethanaminium(1-) + H+ -> CDP-ethanolamine(1-) + Diphosphate  (cytosol)
   Genes: SAG0161_RS116350
   Rhea 24595; KEGG R02038; MetaNetX MNXR102498

132. Alkyl Acylglycerol Phosphoethanolamine Transferase
   1-alkyl 2-acylglycerol + CDP-ethanolamine(1-) + H+ -> 1-alkyl 2-acylglycerol 3-phosphoethanolamine + CMP + H2O  (cytosol)
   Genes: SAG0161_RS115165 or WP_000480027.1

Subsystem: Glycerophospholipid metabolism